Butanoate metabolism - Streptococcus equi subsp. equi 4047
KEGG pathway seu00650
Organism: Streptococcus equi subsp. equi 4047 (Prokaryotes > Bacteria > Bacilli > Streptococcus)
Derived from the reference map by orthology, which does not show that the pathway is active here.
Class: Metabolism > Carbohydrate metabolism

Ketone body biosynthesis, acetyl-CoA => acetoacetate/3-hydroxybutyrate/acetone (module M00088, partly present):
1. Acetyl-CoA <=> Acetoacetyl-CoA. 2 Acetyl-CoA <=> CoA + Acetoacetyl-CoA (R00238, EC 2.3.1.9). Catalysed by acetyl-CoA C-acetyltransferase: SEQ_1580, SEQ_1627.
2. Acetoacetyl-CoA + Acetyl-CoA => (S)-3-Hydroxy-3-methylglutaryl-CoA. (S)-3-Hydroxy-3-methylglutaryl-CoA + CoA <=> Acetyl-CoA + H2O + Acetoacetyl-CoA (R01978, EC 2.3.3.10). Catalysed by hydroxymethylglutaryl-CoA synthase: SEQ_1109.
3. (S)-3-Hydroxy-3-methylglutaryl-CoA => Acetoacetate + Acetyl-CoA. Reaction R01360. No gene is listed for this step.
4. Acetoacetate <=> (R)-3-Hydroxybutanoate. (R)-3-Hydroxybutanoate + NAD+ <=> Acetoacetate + NADH + H+ (R01361, EC 1.1.1.30). Catalysed by 3-hydroxybutyrate dehydrogenase: SEQ_1624.
5. From the product of step 3: Acetoacetate => Acetone. Reaction R01366. No gene is listed for this step.

Further reactions:
* Acetoacetyl-CoA <=> Acetoacetate. Acetoacetyl-CoA + Acetate <=> Acetoacetate + Acetyl-CoA (R01359, EC 2.8.3.8). Catalysed by acetate CoA/acetoacetate CoA-transferase alpha subunit: SEQ_1626; acetate CoA/acetoacetate CoA-transferase beta subunit: SEQ_1625.
* Propan-2-ol <=> Acetone. Propan-2-ol + NAD+ <=> Acetone + NADH + H+ (R10703, EC 1.1.1.-). Catalysed by alcohol dehydrogenase: SEQ_0045.
* Pyruvate => Acetyl-CoA. Acetyl-CoA + Formate <=> CoA + Pyruvate (R00212, EC 2.3.1.54). Catalysed by formate C-acetyltransferase: SEQ_0391.
* Butanal => Butanoyl-CoA. Butanal + CoA + NAD+ <=> Butanoyl-CoA + NADH + H+ (R01172, EC 1.2.1.10). Catalysed by acetaldehyde dehydrogenase / alcohol dehydrogenase: SEQ_0044.
* Butanoyl-CoA <=> Butanoic acid. Butanoyl-CoA + Acetate <=> Butanoic acid + Acetyl-CoA (R01179, EC 2.8.3.8). Catalysed by acetate CoA/acetoacetate CoA-transferase alpha subunit: SEQ_1626; acetate CoA/acetoacetate CoA-transferase beta subunit: SEQ_1625.
* Glutaconyl-1-CoA => Crotonoyl-CoA. Glutaconyl-1-CoA <=> Crotonoyl-CoA + CO2 (R03028, EC 1.3.8.6, 7.2.4.5). Catalysed by carboxybiotin decarboxylase: SEQ_1203; glutaconyl-CoA/methylmalonyl-CoA decarboxylase subunit gamma: SEQ_1204.
